testTissueModel (opencobra/cobratoolbox): Biotin Metabolism
Organism: Homo sapiens
12 reactions and 2 genes.

- Biocytin + H2O → Biotin + L-Lysine in the nucleus. biotinidase (biotin), nuclear (EC 3.5.1.12), encoded by BTD.
- Biocytin + H2O → Biotin + L-Lysine in the extracellular space. biotinidase (biotin), extracellular (EC 3.5.1.12), encoded by BTD. Also acts on biotin esters
IT
- Apocarboxlase (no lys residue) + L-Lysine → Apocarboxylase (Lys residue) + H2O + H+ in the cytosol. Apocarboxylase formation, no gene assigned. IT 
faked reaction to balance reaction in human biotin metabolism
- Apocarboxylase (Lys residue) + Biotinyl-5'-AMP → AMP + Holocarboxylase (biotin covalent bound to Lys residue of apoC) + H+ in the cytosol. holocarboxylase synthestase (biotin protein ligase), encoded by HLCS. IT
for human biotin metabolism
- Holocarboxylase (biotin covalent bound to Lys residue of apoC) + H2O → Apocarboxlase (no lys residue) + Biocytin in the cytosol. proteolysis of apoC-Lys-btn, no gene assigned.
- Biocytin + H2O → Biotin + L-Lysine in the cytosol. biotinidase (biotin) (EC 3.5.1.12), encoded by BTD.
- ATP + Biotin + H+ → Biotinyl-5'-AMP + Diphosphate in the cytosol. biotin-[acetyl-CoA-carboxylase] ligase (EC 6.3.4.15), encoded by HLCS.
- Apocarboxlase (no lys residue) + L-Lysine → Apocarboxylase (Lys residue) + H2O + H+ in the mitochondrion. Apocarboxylase formation, mitochondrial, no gene assigned. IT 
faked reaction to balance reaction in human biotin metabolism
- Apocarboxylase (Lys residue) + Biotinyl-5'-AMP → AMP + Holocarboxylase (biotin covalent bound to Lys residue of apoC) + H+ in the mitochondrion. holocarboxylase synthestase (biotin protein ligase), mitochondrial, encoded by HLCS. IT
for human biotin metabolism
- Holocarboxylase (biotin covalent bound to Lys residue of apoC) + H2O → Apocarboxlase (no lys residue) + Biocytin in the mitochondrion. proteolysis of apoC-Lys-btn, mitochondrial, no gene assigned.
- Biocytin + H2O → Biotin + L-Lysine in the mitochondrion. biotinidase (biotin), mitochondrial (EC 3.5.1.12), encoded by BTD. Also acts on biotin esters
IT
- ATP + Biotin + H+ → Biotinyl-5'-AMP + Diphosphate in the mitochondrion. biotin-[acetyl-CoA-carboxylase] ligase, mitochondrial (EC 6.3.4.15), encoded by HLCS.

Genes: HLCS, BTD